pyrimidine deoxyribonucleosides degradation in Klebsiella variicola
Subsystem of Klebsiella_variicola_Metacyc (JunGeng/Microbiota-D3), a genome-scale metabolic model of Klebsiella variicola. It holds 3 reactions and 3 genes.

reaction | equation | compartment | EC | gene rule | PMID
CYTIDEAM-RXN: 2'-deoxycytidine deaminase | 2'-deoxycytidine + H+ + H2O -> ammonium + 2'-deoxyuridine | system | 3.5.4.5 | WP_012541034.1 | -
URA-PHOSPH-RXN: uracil phosphorylase;2'-deoxyuridine phosphorylase | 2'-deoxyuridine + phosphate <-> 2-deoxy-alpha-D-ribose 1-phosphate + uracil | system | 2.4.2.3, 2.4.2.2 | WP_022065752.1 | -
THYM-PHOSPH-RXN: thymidine phosphorylase | phosphate + thymidine <-> 2-deoxy-alpha-D-ribose 1-phosphate + thymine | system | 2.4.2.2, 2.4.2.4 | WP_002890284.1 or WP_022065752.1 | -

Genes: WP_012541034.1, WP_022065752.1, WP_002890284.1